Pathway: Microbial metabolism in diverse environments - Vibrio cholerae O1 El Tor MS6 (part 1 of 2)
KEGG pathway vcs01120
Organism: Vibrio cholerae O1 El Tor MS6 (Prokaryotes > Bacteria > other Gammaproteobacteria > Vibrio)
Projected from a reference pathway through KEGG orthologs, so not all of it need apply to this organism.
Class: Pathway map

## Pentose phosphate pathway (Pentose phosphate cycle) (module M00004, complete in this genome)
1) beta-D-Glucose 6-phosphate <=> D-Glucono-1,5-lactone 6-phosphate. beta-D-Glucose 6-phosphate + NADP+ <=> D-Glucono-1,5-lactone 6-phosphate + NADPH + H+ (R02736, EC 1.1.1.363, 1.1.1.49). Catalysed by glucose-6-phosphate 1-dehydrogenase: MS6_A0935. Alternatively: beta-D-Glucose 6-phosphate + NAD+ <=> D-Glucono-1,5-lactone 6-phosphate + NADH + H+ (R10907, EC 1.1.1.363). Catalysed by glucose-6-phosphate 1-dehydrogenase: MS6_A0935.
2) D-Glucono-1,5-lactone 6-phosphate <=> 6-Phospho-D-gluconate. D-Glucono-1,5-lactone 6-phosphate + H2O <=> 6-Phospho-D-gluconate (R02035, EC 3.1.1.31). Catalysed by 6-phosphogluconolactonase: MS6_A0936.
3) 6-Phospho-D-gluconate <=> D-Ribulose 5-phosphate. 6-Phospho-D-gluconate + NADP+ <=> D-Ribulose 5-phosphate + CO2 + NADPH + H+ (R01528, EC 1.1.1.44). Catalysed by 6-phosphogluconate dehydrogenase: MS6_A0937. Alternatively: 6-Phospho-D-gluconate + NAD+ <=> D-Ribulose 5-phosphate + CO2 + NADH + H+ (R10221, EC 1.1.1.343). Catalysed by 6-phosphogluconate dehydrogenase: MS6_A0937.
4) D-Ribulose 5-phosphate <=> D-Xylulose 5-phosphate (R01529, EC 5.1.3.1). Catalysed by ribulose-phosphate 3-epimerase: MS6_2346.
5) From the product of step 3: D-Ribulose 5-phosphate <=> D-Ribose 5-phosphate. D-Ribose 5-phosphate <=> D-Ribulose 5-phosphate (R01056, EC 5.3.1.6). Catalysed by ribose 5-phosphate isomerase A: MS6_2210.
6) D-Ribose 5-phosphate + D-Xylulose 5-phosphate <=> Sedoheptulose 7-phosphate + D-Glyceraldehyde 3-phosphate. Sedoheptulose 7-phosphate + D-Glyceraldehyde 3-phosphate <=> D-Ribose 5-phosphate + D-Xylulose 5-phosphate (R01641, EC 2.2.1.1). Catalysed by transketolase: MS6_0326, MS6_A0673.
7) Sedoheptulose 7-phosphate + D-Glyceraldehyde 3-phosphate <=> D-Erythrose 4-phosphate + D-Fructose 6-phosphate (R08575, EC 2.2.1.2). Catalysed by transaldolase: MS6_A0672.
8) D-Erythrose 4-phosphate + D-Xylulose 5-phosphate <=> D-Fructose 6-phosphate + D-Glyceraldehyde 3-phosphate. D-Fructose 6-phosphate + D-Glyceraldehyde 3-phosphate <=> D-Erythrose 4-phosphate + D-Xylulose 5-phosphate (R01067, EC 2.2.1.1). Catalysed by transketolase: MS6_0326, MS6_A0673.
9) D-Fructose 6-phosphate <=> alpha-D-Glucose 6-phosphate. alpha-D-Glucose 6-phosphate <=> D-Fructose 6-phosphate (R13199, EC 5.3.1.9). Catalysed by glucose-6-phosphate isomerase: MS6_0230.
10) alpha-D-Glucose 6-phosphate <=> beta-D-Glucose 6-phosphate (R02739, EC 5.1.3.15, 5.3.1.9). Catalysed by glucose-6-phosphate 1-epimerase: MS6_1758; glucose-6-phosphate isomerase: MS6_0230.

## Methylcitrate cycle (module M00982, complete in this genome)
1) Oxaloacetate + Propanoyl-CoA <=> 2-Methylcitrate. 2-Methylcitrate + CoA <=> Propanoyl-CoA + Oxaloacetate + H2O (R00931, EC 2.3.3.5). Catalysed by 2-methylcitrate synthase: MS6_1115.
2) 2-Methylcitrate <=> 2-Methyl-trans-aconitate. 2-Methylcitrate <=> 2-Methyl-trans-aconitate + H2O (R11263, EC 4.2.1.117). Catalysed by 2-methylcitrate dehydratase (2-methyl-trans-aconitate forming): MS6_1116.
3) 2-Methyl-trans-aconitate <=> (Z)-But-2-ene-1,2,3-tricarboxylate (R11264, EC 5.3.3.-). Catalysed by 2-methylaconitate isomerase: MS6_1117.
4) (Z)-But-2-ene-1,2,3-tricarboxylate <=> (2S,3R)-3-Hydroxybutane-1,2,3-tricarboxylate. (2S,3R)-3-Hydroxybutane-1,2,3-tricarboxylate <=> (Z)-But-2-ene-1,2,3-tricarboxylate + H2O (R04425, EC 4.2.1.99). Catalysed by aconitate hydratase 2 / 2-methylisocitrate dehydratase: MS6_0422.
5) (2S,3R)-3-Hydroxybutane-1,2,3-tricarboxylate <=> Succinate. (2S,3R)-3-Hydroxybutane-1,2,3-tricarboxylate <=> Pyruvate + Succinate (R00409, EC 4.1.3.30). Catalysed by isocitrate/methylisocitrate lyase: MS6_0550; methylisocitrate lyase: MS6_1114.
6) Succinate <=> Fumarate. Quinone + Succinate <=> Hydroquinone + Fumarate (R02164, EC 1.3.5.1). Catalysed by succinate dehydrogenase flavoprotein subunit: MS6_1849; succinate dehydrogenase iron-sulfur subunit: MS6_1848; succinate dehydrogenase cytochrome b subunit: MS6_1851; succinate dehydrogenase membrane anchor subunit: MS6_1850; succinate dehydrogenase flavoprotein subunit: MS6_2373; succinate dehydrogenase iron-sulfur subunit: MS6_2374; succinate dehydrogenase subunit C: MS6_2375; succinate dehydrogenase subunit D: MS6_2376.
7) Fumarate <=> (S)-Malate. (S)-Malate <=> Fumarate + H2O (R01082, EC 4.2.1.2). Catalysed by fumarate hydratase, class I: MS6_1084; fumarate hydratase, class II: MS6_1356.
8) (S)-Malate <=> Oxaloacetate. (S)-Malate + NAD+ <=> Oxaloacetate + NADH + H+ (R00342, EC 1.1.1.37). Catalysed by malate dehydrogenase: MS6_0285.

## Ectoine biosynthesis, aspartate => ectoine (module M00033, complete in this genome)
1) L-Aspartate <=> 4-Phospho-L-aspartate. ATP + L-Aspartate <=> ADP + 4-Phospho-L-aspartate (R00480, EC 2.7.2.4). Catalysed by aspartate kinase: MS6_0245, MS6_0372, MS6_A0864; bifunctional aspartokinase / homoserine dehydrogenase 1: MS6_2098; bifunctional aspartokinase / homoserine dehydrogenase 2: MS6_2401.
2) 4-Phospho-L-aspartate <=> L-Aspartate 4-semialdehyde. L-Aspartate 4-semialdehyde + Orthophosphate + NADP+ <=> 4-Phospho-L-aspartate + NADPH + H+ (R02291, EC 1.2.1.11). Catalysed by aspartate-semialdehyde dehydrogenase: MS6_1797, MS6_1865.
3) L-Aspartate 4-semialdehyde <=> L-2,4-Diaminobutanoate. L-Glutamate + L-Aspartate 4-semialdehyde <=> 2-Oxoglutarate + L-2,4-Diaminobutanoate (R06977, EC 2.6.1.76). Catalysed by diaminobutyrate-2-oxoglutarate transaminase: MS6_1407, MS6_A0866.
4) L-2,4-Diaminobutanoate <=> N(gamma)-Acetyldiaminobutyrate. L-2,4-Diaminobutanoate + Acetyl-CoA <=> N(gamma)-Acetyldiaminobutyrate + CoA (R06978, EC 2.3.1.178). Catalysed by L-2,4-diaminobutyric acid acetyltransferase: MS6_A0867.
5) N(gamma)-Acetyldiaminobutyrate <=> Ectoine. N(gamma)-Acetyldiaminobutyrate <=> H2O + Ectoine (R06979, EC 4.2.1.108). Catalysed by L-ectoine synthase: MS6_A0865.

## Ascorbate degradation, ascorbate => D-xylulose-5P (module M00550, complete in this genome)
1) Ascorbate <=> L-Ascorbate 6-phosphate. Protein N(pi)-phospho-L-histidine + Ascorbate <=> Protein histidine + L-Ascorbate 6-phosphate (R07671, EC 2.7.1.194). Catalysed by ascorbate PTS system EIIA or EIIAB component: MS6_A0224; ascorbate PTS system EIIB component: MS6_A0225.
2) L-Ascorbate 6-phosphate <=> 3-Dehydro-L-gulonate 6-phosphate. L-Ascorbate 6-phosphate + H2O <=> 3-Dehydro-L-gulonate 6-phosphate (R07677, EC 3.1.1.-). Catalysed by L-ascorbate 6-phosphate lactonase: MS6_A0227.
3) 3-Dehydro-L-gulonate 6-phosphate <=> L-Xylulose 5-phosphate. 3-Dehydro-L-gulonate 6-phosphate + H+ <=> L-Xylulose 5-phosphate + CO2 (R07125, EC 4.1.1.85). Catalysed by 3-dehydro-L-gulonate-6-phosphate decarboxylase: MS6_A0221.
4) L-Xylulose 5-phosphate <=> L-Ribulose 5-phosphate. L-Ribulose 5-phosphate <=> L-Xylulose 5-phosphate (R03244, EC 5.1.3.22). Catalysed by L-ribulose-5-phosphate 3-epimerase: MS6_A0220.
5) L-Ribulose 5-phosphate <=> D-Xylulose 5-phosphate (R05850, EC 5.1.3.4). Catalysed by L-ribulose-5-phosphate 4-epimerase: MS6_A0223.

## Entner-Doudoroff pathway, glucose-6P => glyceraldehyde-3P + pyruvate (module M00008, complete in this genome)
1) beta-D-Glucose 6-phosphate <=> D-Glucono-1,5-lactone 6-phosphate. Reaction R02736 (MS6_A0935), as in step 1 of module M00004.
2) D-Glucono-1,5-lactone 6-phosphate <=> 6-Phospho-D-gluconate. Reaction R02035 (MS6_A0936), as in step 2 of module M00004.
3) 6-Phospho-D-gluconate <=> 2-Dehydro-3-deoxy-6-phospho-D-gluconate. 6-Phospho-D-gluconate <=> 2-Dehydro-3-deoxy-6-phospho-D-gluconate + H2O (R02036, EC 4.2.1.12). Catalysed by phosphogluconate dehydratase: MS6_0152.
4) 2-Dehydro-3-deoxy-6-phospho-D-gluconate <=> D-Glyceraldehyde 3-phosphate + Pyruvate (R05605, EC 4.1.2.14). Catalysed by 2-dehydro-3-deoxyphosphogluconate aldolase / (4S)-4-hydroxy-2-oxoglutarate aldolase: MS6_0149.

## Assimilatory sulfate reduction, sulfate => H2S (module M00176, complete in this genome)
1) Sulfate <=> Adenylyl sulfate. ATP + Sulfate <=> Diphosphate + Adenylyl sulfate (R00529, EC 2.7.7.4). Catalysed by sulfate adenylyltransferase subunit 1: MS6_2281; sulfate adenylyltransferase subunit 2: MS6_2282.
2) Adenylyl sulfate <=> 3'-Phosphoadenylyl sulfate. ATP + Adenylyl sulfate <=> ADP + 3'-Phosphoadenylyl sulfate (R00509, EC 2.7.1.25). Catalysed by adenylylsulfate kinase: MS6_2280.
3) 3'-Phosphoadenylyl sulfate <=> Sulfite. Thioredoxin + 3'-Phosphoadenylyl sulfate <=> Thioredoxin disulfide + Sulfite + Adenosine 3',5'-bisphosphate (R02021, EC 1.8.4.8). Catalysed by phosphoadenosine phosphosulfate reductase: MS6_0242.
4) Sulfite <=> Hydrogen sulfide. Hydrogen sulfide + 3 NADP+ + 3 H2O <=> Sulfite + 3 NADPH + 3 H+ (R00858, EC 1.8.1.2). Catalysed by sulfite reductase (NADPH) flavoprotein alpha-component: MS6_0240; sulfite reductase (NADPH) hemoprotein beta-component: MS6_0241.

## Phosphate acetyltransferase-acetate kinase pathway, acetyl-CoA => acetate (module M00579, complete in this genome)
1) Acetyl-CoA <=> Acetyl phosphate. Acetyl-CoA + Orthophosphate <=> CoA + Acetyl phosphate (R00230, EC 2.3.1.8). Catalysed by phosphate acetyltransferase: MS6_0888.
2) Acetyl phosphate <=> Acetate. ATP + Acetate <=> ADP + Acetyl phosphate (R00315, EC 2.7.2.1). Catalysed by acetate kinase: MS6_0889, MS6_A0214.

## Reductive pentose phosphate cycle (Calvin cycle) (module M00165, partly present)
1) CO2 + D-Ribulose 1,5-bisphosphate <=> 3-Phospho-D-glycerate. Reaction R00024. No gene is listed for this step.
2) 3-Phospho-D-glycerate <=> 3-Phospho-D-glyceroyl phosphate. ATP + 3-Phospho-D-glycerate <=> ADP + 3-Phospho-D-glyceroyl phosphate (R01512, EC 2.7.2.3). Catalysed by phosphoglycerate kinase: MS6_0330.
3) 3-Phospho-D-glyceroyl phosphate <=> D-Glyceraldehyde 3-phosphate. D-Glyceraldehyde 3-phosphate + Orthophosphate + NAD+ <=> 3-Phospho-D-glyceroyl phosphate + NADH + H+ (R01061, EC 1.2.1.12). Catalysed by glyceraldehyde 3-phosphate dehydrogenase (phosphorylating): MS6_1757, MS6_A0882.
4) D-Glyceraldehyde 3-phosphate <=> Glycerone phosphate (R01015, EC 5.3.1.1). Catalysed by triosephosphate isomerase (TIM): MS6_2386.
5) D-Glyceraldehyde 3-phosphate + Glycerone phosphate <=> D-Fructose 1,6-bisphosphate. D-Fructose 1,6-bisphosphate <=> Glycerone phosphate + D-Glyceraldehyde 3-phosphate (R01068, EC 4.1.2.13). Catalysed by fructose-bisphosphate aldolase, class II: MS6_0331.
6) D-Fructose 1,6-bisphosphate <=> D-Fructose 6-phosphate. D-Fructose 1,6-bisphosphate + H2O <=> D-Fructose 6-phosphate + Orthophosphate (R00762, EC 3.1.3.11). Catalysed by fructose-1,6-bisphosphatase II: MS6_2404; fructose-1,6-bisphosphatase I: MS6_2267.
7) D-Fructose 6-phosphate + D-Glyceraldehyde 3-phosphate <=> D-Erythrose 4-phosphate + D-Xylulose 5-phosphate. Reaction R01067 (MS6_0326, MS6_A0673), as in step 8 of module M00004.
8) D-Erythrose 4-phosphate + Glycerone phosphate <=> Sedoheptulose 1,7-bisphosphate. Sedoheptulose 1,7-bisphosphate <=> Glycerone phosphate + D-Erythrose 4-phosphate (R01829, EC 4.1.2.13). Catalysed by fructose-bisphosphate aldolase, class II: MS6_0331.
9) From the product of step 7: D-Erythrose 4-phosphate + D-Fructose 6-phosphate <=> Sedoheptulose 7-phosphate + D-Glyceraldehyde 3-phosphate. Reaction R08575 (MS6_A0672), as in step 7 of module M00004.
10) From the product of step 8: Sedoheptulose 1,7-bisphosphate <=> Sedoheptulose 7-phosphate. Reaction R01845. No gene is listed for this step.
11) Sedoheptulose 7-phosphate + D-Glyceraldehyde 3-phosphate <=> D-Ribose 5-phosphate + D-Xylulose 5-phosphate. Reaction R01641 (MS6_0326, MS6_A0673), as in step 6 of module M00004.
12) D-Ribose 5-phosphate <=> D-Ribulose 5-phosphate. Reaction R01056 (MS6_2210), as in step 5 of module M00004.
13) From the product of step 11: D-Xylulose 5-phosphate <=> D-Ribulose 5-phosphate. Reaction R01529 (MS6_2346), as in step 4 of module M00004.
14) D-Ribulose 5-phosphate <=> D-Ribulose 1,5-bisphosphate. ATP + D-Ribulose 5-phosphate <=> ADP + D-Ribulose 1,5-bisphosphate (R01523, EC 2.7.1.19). Catalysed by phosphoribulokinase: MS6_2334.

## Reductive citrate cycle (Arnon-Buchanan cycle) (module M00173, partly present)
1) Acetyl-CoA <=> Pyruvate. 2 Reduced ferredoxin + Acetyl-CoA + CO2 + 2 H+ <=> 2 Oxidized ferredoxin + Pyruvate + CoA (R01196, EC 1.2.7.1). Catalysed by pyruvate-ferredoxin/flavodoxin oxidoreductase: MS6_A0581. Alternatively: Pyruvate + CoA + Oxidized flavodoxin <=> Acetyl-CoA + CO2 + Reduced flavodoxin (R10866, EC 1.2.8.1). Catalysed by pyruvate-ferredoxin/flavodoxin oxidoreductase: MS6_A0581.
2) Pyruvate <=> Phosphoenolpyruvate. ATP + Pyruvate + H2O <=> AMP + Phosphoenolpyruvate + Orthophosphate (R00199, EC 2.7.9.2). Catalysed by pyruvate, water dikinase: MS6_A1019.
3) Phosphoenolpyruvate <=> Oxaloacetate. Orthophosphate + Oxaloacetate <=> H2O + Phosphoenolpyruvate + CO2 (R00345, EC 4.1.1.31). Catalysed by phosphoenolpyruvate carboxylase: MS6_2366.
4) Oxaloacetate <=> (S)-Malate. Reaction R00342 (MS6_0285), as in step 8 of module M00982.
5) (S)-Malate <=> Fumarate. Reaction R01082 (MS6_1084, MS6_1356), as in step 7 of module M00982.
6) Fumarate <=> Succinate. Reaction R02164 (MS6_1849, MS6_1848, MS6_1851, MS6_1850, MS6_2373, MS6_2374, MS6_2375, MS6_2376), as in step 6 of module M00982.
7) Succinate <=> Succinyl-CoA. ATP + Succinate + CoA <=> ADP + Orthophosphate + Succinyl-CoA (R00405, EC 6.2.1.5). Catalysed by succinyl-CoA synthetase alpha subunit: MS6_1844; succinyl-CoA synthetase beta subunit: MS6_1845.
8) Succinyl-CoA <=> 2-Oxoglutarate. Reaction R01197. No gene is listed for this step.
9) 2-Oxoglutarate <=> Isocitrate. Isocitrate + NADP+ <=> 2-Oxoglutarate + CO2 + NADPH + H+ (R00267, EC 1.1.1.42). Catalysed by isocitrate dehydrogenase: MS6_0931.
10) Isocitrate <=> cis-Aconitate. Isocitrate <=> cis-Aconitate + H2O (R01900, EC 4.2.1.3). Catalysed by aconitate hydratase 2 / 2-methylisocitrate dehydratase: MS6_0422.
11) cis-Aconitate <=> Citrate. Citrate <=> cis-Aconitate + H2O (R01325, EC 4.2.1.3). Catalysed by aconitate hydratase 2 / 2-methylisocitrate dehydratase: MS6_0422.
12) Citrate <=> (3S)-Citryl-CoA. Reaction R01322. No gene is listed for this step.
13) (3S)-Citryl-CoA <=> Oxaloacetate + Acetyl-CoA. Reaction R00354. No gene is listed for this step.

## Formaldehyde assimilation, serine pathway (module M00346, partly present)
1) Glycine <=> L-Serine. 5,10-Methylenetetrahydrofolate + Glycine + H2O <=> Tetrahydrofolate + L-Serine (R00945, EC 2.1.2.1). Catalysed by glycine hydroxymethyltransferase: MS6_0738, MS6_A0258.
2) L-Serine <=> Hydroxypyruvate. L-Serine + Glyoxylate <=> Hydroxypyruvate + Glycine (R00588, EC 2.6.1.45). Catalysed by alanine-glyoxylate transaminase / serine-glyoxylate transaminase / serine-pyruvate transaminase: MS6_0246.
3) Hydroxypyruvate <=> D-Glycerate. D-Glycerate + NAD+ <=> Hydroxypyruvate + NADH + H+ (R01388, EC 1.1.1.29). Catalysed by glycerate dehydrogenase: MS6_2231.
4) D-Glycerate <=> 2-Phospho-D-glycerate. D-Glycerate + ATP <=> 2-Phospho-D-glycerate + ADP (R08572, EC 2.7.1.165). Catalysed by glycerate 2-kinase: MS6_A0942.
5) 2-Phospho-D-glycerate <=> Phosphoenolpyruvate. 2-Phospho-D-glycerate <=> Phosphoenolpyruvate + H2O (R00658, EC 4.2.1.11). Catalysed by enolase 1/2/3: MS6_2178.
6) Phosphoenolpyruvate <=> Oxaloacetate. Reaction R00345 (MS6_2366), as in step 3 of module M00173.
7) Oxaloacetate <=> (S)-Malate. Reaction R00342 (MS6_0285), as in step 8 of module M00982.
8) (S)-Malate <=> L-Malyl-CoA. Reaction R01256. No gene is listed for this step.
9) L-Malyl-CoA <=> Glyoxylate. Reaction R00473. No gene is listed for this step.
10) Glyoxylate <=> Glycine. Reaction R00588 (MS6_0246), as in step 2 of module M00346.

## Further reactions
Acetyl-CoA <=> Malonyl-CoA. ATP + Acetyl-CoA + HCO3- <=> ADP + Orthophosphate + Malonyl-CoA (R00742, EC 6.4.1.2). Catalysed by acetyl-CoA carboxylase, biotin carboxylase subunit: MS6_0157; acetyl-CoA carboxylase carboxyl transferase subunit alpha: MS6_1990; acetyl-CoA carboxylase carboxyl transferase subunit beta: MS6_0794; acetyl-CoA carboxylase biotin carboxyl carrier protein: MS6_0158.
3-Hydroxypropionyl-CoA <=> Propenoyl-CoA. 3-Hydroxypropionyl-CoA <=> Propenoyl-CoA + H2O (R03045, EC 4.2.1.17). Catalysed by 3-hydroxyacyl-CoA dehydrogenase / enoyl-CoA hydratase / 3-hydroxybutyryl-CoA epimerase: MS6_0839; 3-hydroxyacyl-CoA dehydrogenase / enoyl-CoA hydratase / 3-hydroxybutyryl-CoA epimerase / enoyl-CoA isomerase: MS6_0027.
Propenoyl-CoA <=> Propanoyl-CoA. Propanoyl-CoA + NADP+ <=> Propenoyl-CoA + NADPH + H+ (R00919, EC 1.3.1.-). Catalysed by acrylyl-CoA reductase (NADPH): MS6_2590.
Crotonoyl-CoA <=> (S)-3-Hydroxybutanoyl-CoA. (S)-3-Hydroxybutanoyl-CoA <=> Crotonoyl-CoA + H2O (R03026, EC 4.2.1.17). Catalysed by 3-hydroxyacyl-CoA dehydrogenase / enoyl-CoA hydratase / 3-hydroxybutyryl-CoA epimerase: MS6_0839; 3-hydroxyacyl-CoA dehydrogenase / enoyl-CoA hydratase / 3-hydroxybutyryl-CoA epimerase / enoyl-CoA isomerase: MS6_0027.
(S)-3-Hydroxybutanoyl-CoA <=> Acetoacetyl-CoA. (S)-3-Hydroxybutanoyl-CoA + NAD+ <=> Acetoacetyl-CoA + NADH + H+ (R01975, EC 1.1.1.35). Catalysed by 3-hydroxyacyl-CoA dehydrogenase / enoyl-CoA hydratase / 3-hydroxybutyryl-CoA epimerase: MS6_0839; 3-hydroxyacyl-CoA dehydrogenase / enoyl-CoA hydratase / 3-hydroxybutyryl-CoA epimerase / enoyl-CoA isomerase: MS6_0027.
Acetoacetyl-CoA <=> Acetyl-CoA. 2 Acetyl-CoA <=> CoA + Acetoacetyl-CoA (R00238, EC 2.3.1.16, 2.3.1.9). Catalysed by acetyl-CoA C-acetyltransferase: MS6_A0737; acetyl-CoA acyltransferase: MS6_0026, MS6_0838.
Acetaldehyde <=> Acetyl-CoA. Acetaldehyde + CoA + NAD+ <=> Acetyl-CoA + NADH + H+ (R00228, EC 1.2.1.10). Catalysed by acetaldehyde dehydrogenase / alcohol dehydrogenase: MS6_1795.
Acetoacetyl-CoA <=> (R)-3-Hydroxybutanoyl-CoA. (R)-3-Hydroxybutanoyl-CoA + NADP+ <=> Acetoacetyl-CoA + NADPH + H+ (R01977, EC 1.1.1.36). Catalysed by acetoacetyl-CoA reductase: MS6_A0738.
Oxaloacetate + Acetyl-CoA <=> Citrate. Citrate + CoA <=> Acetyl-CoA + H2O + Oxaloacetate (R00351, EC 2.3.3.1, 2.3.3.5). Catalysed by citrate synthase: MS6_1852; 2-methylcitrate synthase: MS6_1115.
Isocitrate <=> Oxalosuccinate. Isocitrate + NADP+ <=> Oxalosuccinate + NADPH + H+ (R01899, EC 1.1.1.42). Catalysed by isocitrate dehydrogenase: MS6_0931.
Oxalosuccinate <=> 2-Oxoglutarate. Oxalosuccinate <=> 2-Oxoglutarate + CO2 (R00268, EC 1.1.1.42). Catalysed by isocitrate dehydrogenase: MS6_0931.
2-Oxoglutarate <=> L-Glutamate. L-Glutamate + NADP+ + H2O <=> 2-Oxoglutarate + Ammonia + NADPH + H+ (R00248, EC 1.4.1.13). Catalysed by glutamate synthase (NADPH) large chain: MS6_2107, MS6_2109; glutamate synthase (NADPH) small chain: MS6_2108, MS6_2110.
5-Oxopentanoate <=> Glutarate. 5-Oxopentanoate + NAD+ + H2O <=> Glutarate + NADH + H+ (R02401, EC 1.2.1.20). Catalysed by succinate-semialdehyde dehydrogenase / glutarate-semialdehyde dehydrogenase: MS6_1521.
(S)-2-Hydroxyglutarate <=> 2-Oxoglutarate. (S)-2-Hydroxyglutarate + Quinone <=> 2-Oxoglutarate + Hydroquinone (R12217, EC 1.1.5.13). Catalysed by (S)-2-hydroxyglutarate dehydrogenase: MS6_A0128.
L-Lysine <=> D-Lysine (R00460, EC 5.1.1.10). Catalysed by amino-acid racemase: MS6_1092.
(R)-2-Hydroxyglutarate <=> 2-Oxoglutarate (R13036, EC 1.1.-.-). Catalysed by (R)-2-hydroxyglutarate dehydrogenase: MS6_0986.
5-Carboxy-2-pentenoyl-CoA <=> (3S)-3-Hydroxyadipyl-CoA. 5-Carboxy-2-pentenoyl-CoA + H2O <=> (3S)-3-Hydroxyadipyl-CoA (R06942, EC 4.2.1.17). Catalysed by 3-hydroxyacyl-CoA dehydrogenase / enoyl-CoA hydratase / 3-hydroxybutyryl-CoA epimerase: MS6_0839; 3-hydroxyacyl-CoA dehydrogenase / enoyl-CoA hydratase / 3-hydroxybutyryl-CoA epimerase / enoyl-CoA isomerase: MS6_0027.
(3S)-3-Hydroxyadipyl-CoA <=> 3-Oxoadipyl-CoA. (3S)-3-Hydroxyadipyl-CoA + NAD+ <=> 3-Oxoadipyl-CoA + NADH + H+ (R06941, EC 1.1.1.35). Catalysed by 3-hydroxyacyl-CoA dehydrogenase / enoyl-CoA hydratase / 3-hydroxybutyryl-CoA epimerase: MS6_0839; 3-hydroxyacyl-CoA dehydrogenase / enoyl-CoA hydratase / 3-hydroxybutyryl-CoA epimerase / enoyl-CoA isomerase: MS6_0027.
3-Oxoadipyl-CoA <=> Succinyl-CoA. Succinyl-CoA + Acetyl-CoA <=> CoA + 3-Oxoadipyl-CoA (R00829, EC 2.3.1.16). Catalysed by acetyl-CoA acyltransferase: MS6_0026, MS6_0838.
Acetate <=> Acetyl-CoA. ATP + Acetate + CoA <=> AMP + Diphosphate + Acetyl-CoA (R00235, EC 6.2.1.1). Catalysed by acetyl-CoA synthetase: MS6_0160.
Formate + Tetrahydrofolate <=> 10-Formyltetrahydrofolate. Tetrahydrofolate + Formate + ATP <=> ADP + Orthophosphate + 10-Formyltetrahydrofolate (R00943, EC 6.3.4.3). Catalysed by formate--tetrahydrofolate ligase: MS6_A0664.
10-Formyltetrahydrofolate <=> 5,10-Methenyltetrahydrofolate. 5,10-Methenyltetrahydrofolate + H2O <=> 10-Formyltetrahydrofolate + H+ (R01655, EC 3.5.4.9). Catalysed by methylenetetrahydrofolate dehydrogenase (NADP+) / methenyltetrahydrofolate cyclohydrolase: MS6_1703.
5,10-Methenyltetrahydrofolate <=> 5,10-Methylenetetrahydrofolate. 5,10-Methylenetetrahydrofolate + NADP+ <=> 5,10-Methenyltetrahydrofolate + NADPH (R01220, EC 1.5.1.5). Catalysed by methylenetetrahydrofolate dehydrogenase (NADP+) / methenyltetrahydrofolate cyclohydrolase: MS6_1703.
5,10-Methylenetetrahydrofolate <=> 5-Methyltetrahydrofolate. 5-Methyltetrahydrofolate + NAD+ <=> 5,10-Methylenetetrahydrofolate + NADH + H+ (R07168, EC 1.5.1.54). Catalysed by methylenetetrahydrofolate reductase (NADH): MS6_2402.
L-Lysine <=> Cadaverine. L-Lysine <=> Cadaverine + CO2 (R00462, EC 4.1.1.18). Catalysed by lysine decarboxylase: MS6_0145.
(2R)-3-Sulfolactate <=> 3-Sulfopyruvate. (2R)-3-Sulfolactate + NAD+ <=> 3-Sulfopyruvate + NADH + H+ (R07136, EC 1.1.1.37). Catalysed by malate dehydrogenase: MS6_0285.
